One subsystem of 1352.8996 (emmamglass/Bacterial_Pathogens_GENRE_Database), a genome-scale metabolic model of Enterococcus faecium: 7 reactions and 10 genes.
The model file names no subsystems; reactions are grouped by the subsystem or pathway that their identifiers have in BiGG, VMH, KEGG or MetaCyc, so a group may be only a fragment of its pathway.
Identifiers like efc:EFAU004_00701 are KEGG genes, often of other species, which seem to stand in for this genome's matching genes.

reaction | equation | compartment | EC | gene rule | PMID
Fructose-Bisphosphate Aldolase, Putative | Glycerone-phosphate + Glyceraldehyde3-phosphate ⇌ D-fructose-1,6-bisphosphate | cytosol | 4.1.2.13 | efc:EFAU004_00701 or efc:EFAU004_00358 or efc:EFAU004_00695 | -
Phosphofructokinase | ATP + D-fructose-6-phosphate ⇌ D-fructose-1,6-bisphosphate + ADP + H+ | cytosol | 2.7.1.11 | efc:EFAU004_01292 | -
Fructose-1,6-Bisphosphatase, Putative / D-Fructose-1,6-Bisphosphate 1-Phosphohydrolase, Putative / Fbpase, Putative | H2O + D-fructose-1,6-bisphosphate ⇌ Phosphate + D-fructose-6-phosphate | cytosol | 3.1.3.11 | efau:EFAU085_02129 | -
RXN-2962 | S-(Hydroxymethyl)glutathione + NAD ⇌ S-Formylglutathione + NADH + H+ | cytosol | 1.-.-.-, 1.1.1.284 | efc:EFAU004_00331 | -
S-FORMYLGLUTATHIONE-HYDROLASE-RXN | H2O + S-Formylglutathione ⇌ GSH + Formate + H+ | cytosol | 3.1.2.12 | pgi:PG_0425 | -
5,10-methylenetetrahydromethanopterin:glycine hydroxymethyltransferase | H4MPT + L-Serine ⇌ 5,10-Methylenetetrahydromethanopterin + H2O + Glycine | cytosol | 2.1.2.-, 2.1.2.1 | efc:EFAU004_02299 or aji:C0Z10_10315 | -
(2S)-Lactyl-2-Diphospho-5'-Guanosine:7,8-Didemethyl-8-Hydroxy-5-Deazariboflavin Lactylphosphotransferase | 7,8-didemethyl-8-hydroxy-5-deazariboflavin + lactyl-(2)-diphospho-(5')-guanosine → 10-[(2S,3S,4R)-5-{[(1S)-1-carboxylatoethyl phosphonato]oxy}-2,3,4-trihydroxypentyl]-8-hydroxy- 2,4-dioxo-2H,3H,4H,10H-pyrimido[4,5-b]quinolin-3-ide + H+ + GMP | cytosol | 2.7.8.28 | msi:Msm_0974 | -

Subsystem: Methane metabolism